beta-Alanine metabolism - Campylobacter jejuni subsp. jejuni 81-176
KEGG pathway cjj00410
Organism: Campylobacter jejuni subsp. jejuni 81-176 (Prokaryotes > Bacteria > Campylobacterota > Campylobacter)
Projected from a reference pathway through KEGG orthologs, so not all of it need apply to this organism.
Class: Metabolism > Metabolism of other amino acids

## Reactions
beta-Alanine => Pantothenate. ATP + (R)-Pantoate + beta-Alanine <=> AMP + Diphosphate + Pantothenate (R02473, EC 6.3.2.1). Catalysed by pantoate--beta-alanine ligase: panC (CJJ81176_0320).
L-Aspartate => beta-Alanine. L-Aspartate <=> beta-Alanine + CO2 (R00489, EC 4.1.1.11). Catalysed by aspartate 1-decarboxylase: panD (CJJ81176_0319).
